457389.0 (lanl/friendlyNets): Peptidoglycan biosynthesis
Organism: Bacteroides sp. 3_1_13
7 reactions and 6 genes.
The model file names no subsystems; reactions are grouped by the subsystem or pathway that their identifiers have in BiGG, VMH, KEGG or MetaCyc, so a group may be only a fragment of its pathway.

reaction | equation | compartment | EC | gene rule | PMID
rxn03141_c0: UDP-N-acetylmuramoyl-L-alanyl-D-glutamyl-L-lysine:alanyl-D-alanine | UDP-N-acetylmuramoyl-L-alanyl-gamma-D-glutamyl-L-lysine + ATP + Ala-Ala -> ADP + Phosphate + H+ + UDPMurAc(oyl-L-Ala-D-gamma-Glu-L-Lys-D-Ala-D-Ala) | cytosol | 6.3.2.10 | WP_049701742.1 or WP_049701911.1 | -
rxn03903_c0: UDPMurAc(oyl-L-Ala-D-gamma-Glu-L-Lys-D-Ala-D-Ala):undecaprenyl-phosphate phospho-N-acetylmuramoyl-pentapeptide-transferase | Undecaprenylphosphate + UDPMurAc(oyl-L-Ala-D-gamma-Glu-L-Lys-D-Ala-D-Ala) <-> MurAc(oyl-L-Ala-D-gamma-Glu-L-Lys-D-Ala-D-Ala)-diphospho- undecaprenol + UMP | cytosol | 2.7.8.13 | WP_049701648.1 | -
rxn03904_c0: UDP-N-acetylmuramoyl-L-alanyl-gamma-D-glutamyl-meso-2,6-diaminopimeloyl-D-alanyl-D-alanine:undecaprenyl-phosphate phospho-N-acetylmuramoyl-pentapeptide-transferase | UDP-N-acetylmuramoyl-L-alanyl-D-glutamyl-6-carboxy-L-lysyl-D-alanyl- D-alanine + Undecaprenylphosphate <-> UMP + Undecaprenyl-diphospho-N-acetylmuramoyl-L-alanyl-D-glutamyl-meso-2-6-diaminopimeloyl-D-alanyl-D-alanine | cytosol | 2.7.8.13 | WP_049701648.1 | -
rxn03408_c0: UDP-N-acetyl-D-glucosamine:undecaprenyl-diphospho-N-acetylmuramoyl-L-alanyl-gamma-D-glutamyl-meso-2,6-diaminopimeloyl-D-alanyl-D-alanine 4-beta-N-acetylglucosaminlytransferase | UDP-N-acetylglucosamine + Undecaprenyl-diphospho-N-acetylmuramoyl-L-alanyl-D-glutamyl-meso-2-6-diaminopimeloyl-D-alanyl-D-alanine <-> UDP + Undecaprenyl-diphospho-N-acetylmuramoyl--N-acetylglucosamine-L-ala-D-glu-meso-2-6-diaminopimeloyl-D-ala-D-ala | cytosol | 2.4.1.227 | WP_049701646.1 | -
rxn03933_c0: UDP-N-acetyl-D-glucosamine:N-acetyl-alpha-D-muramyl(oyl-L-Ala-gamma-D-Glu-L-Lys-D-Ala-D-Ala)-diphosphoundecaprenol 4-beta-N-acetylglucosaminlytransferase | UDP-N-acetylglucosamine + MurAc(oyl-L-Ala-D-gamma-Glu-L-Lys-D-Ala-D-Ala)-diphospho- undecaprenol <-> UDP + Undecaprenyl-diphospho-N-acetylmuramoyl-(N-acetylglucosamine)-L-alanyl-gamma-D-glutamyl-L-lysyl-D-alanyl-D-alanine | cytosol | 2.4.1.227 | WP_049701646.1 | -
rxn03407_c0: Undecaprenyl-diphospho-N-acetylmuramoyl-(N-acetylglucosamine)-L-alanyl-gamma-D-glutamyl-L-lysyl-D-alanyl-D-alanine:ammonia ligase (ADP-forming) | Undecaprenyl-diphospho-N-acetylmuramoyl-(N-acetylglucosamine)-L-alanyl-gamma-D-glutamyl-L-lysyl-D-alanyl-D-alanine + ATP + NH3 -> Undecaprenyl-diphospho-N-acetylmuramoyl-(N-acetylglucosamine)-L-alanyl-D-isoglutaminyl-L-lysyl-D-alanyl-D-alanine + ADP + Phosphate + H+ | cytosol | 6.3.5.- | WP_049702735.1 | -
rxn03901_c0: Undecaprenyl-diphosphate phosphohydrolase | H2O + Bactoprenyl diphosphate -> Phosphate + 2 H+ + Undecaprenylphosphate | cytosol | 3.6.1.27 | WP_004322592.1 | -

Genes: WP_049701646.1, WP_049701648.1, WP_049702735.1, WP_049701742.1, WP_049701911.1, WP_004322592.1